nitrate reduction VI (assimilatory) in an organism or community that the file does not name
Subsystem of 374_genome (pavan-kumar-s/community_modelling), a genome-scale metabolic model of an organism or community that the file does not name. It holds 4 reactions and 6 genes.

reaction | equation | compartment | EC | gene rule | PMID
rxn00184_c0: L-Glutamate:NADP+ oxidoreductase (deaminating) | H2O + L-Glutamate + NADP <-> H+ + 2-Oxoglutarate + NADPH + NH3 | cytosol | 1.4.1.4 | NODE_1_465611_470215 and (NODE_1_470302_471708 or NODE_3_338484_339845 or NODE_5_165981_164290) and NODE_2_162223_160886 | -
rxn00187_c0: L-Glutamate:ammonia ligase (ADP-forming) | ATP + L-Glutamate + NH3 -> H+ + ADP + Phosphate + L-Glutamine | cytosol | 6.3.1.2 | NODE_3_186241_184913 | -
rxn31278_c0: glutamine synthetase, putative | ATP + NH3 + Undecaprenyl-diphospho-N-acetylmuramoyl-(N-acetylglucosamine)-L-alanyl-D-glutamyl-L-lysyl-D-alanyl-D-alanine -> H+ + ADP + Phosphate + Undecaprenyl-diphospho-N-acetylmuramoyl-(N-acetylglucosamine)-L-alanyl-D-glutaminyl-L-lysyl-D-alanyl-D-alanine | cytosol | 6.3.1.2 | NODE_3_186241_184913 | -
rxn31279_c0: glutamine synthetase, putative | ATP + NH3 + Undecaprenyl-diphospho-N-acetylmuramoyl--N-acetylglucosamine-L-ala-D-glu-meso-2-6-diaminopimeloyl-D-ala-D-ala -> H+ + ADP + Phosphate + Undecaprenyl-diphospho-N-acetylmuramoyl-(N-acetylglucosamine)-L-alanyl-D-glutaminyl-meso-2,6-diaminopimeloyl-D-alanyl-D-alanine | cytosol | 6.3.1.2 | NODE_3_186241_184913 | -